One subsystem of AGORA2 Bacillus cereus VD115, a genome-scale metabolic model of Bacillus cereus VD115, version 2.01: 9 reactions and 40 genes.

- 3,4-Dihydroxymandelaldehyde + H+ + NADH <-> 3,4-Dihydroxyphenylethyleneglycol + NAD+ in the cytosol. 3, 4-Dihydroxyphenylethyleneglycol:NAD+ Oxidoreductase (EC 1.1.1.1), encoded by IIO_RS11635 or IIO_RS03025 or WP_000546067.1 or IIO_RS13760 or WP_001158485.1 or WP_000644528.1 or WP_000645277.1.
- Maleylpyruvate <-> 3-Fumarylpyruvate in the cytosol. 3-Maleylpyruvate cis-trans-isomerase, encoded by WP_000728847.1 or WP_001214218.1 or WP_000710078.1.
- NAD+ + Prephenate -> 3-(4-hydroxyphenyl)pyruvate + CO2 + NADH in the cytosol. prephenate dehydrogenase (EC 1.3.1.12), encoded by 1053230.3.2092_15.peg.
- 3-(4-hydroxyphenyl)pyruvate + O2 -> CO2 + homogentisate in the cytosol. 4-Hydroxyphenylpyruvate:Oxygen Oxidoreductase (EC 1.13.11.27), encoded by (WP_000810926.1 or IIO_RS27160) or (IIO_RS27160 or WP_000810926.1).
- homogentisate + O2 -> 4-maleylacetoacetate + H+ in the cytosol. Homogentisate:Oxygen 1, 2-Oxidoreductase (Decyclizing) (EC 1.13.11.5), encoded by WP_000499907.1 or IIO_RS27150.
- 2 3-(4-hydroxyphenyl)pyruvate + O2 -> 2 4-hydroxyphenylacetate + 2 CO2 in the cytosol. 4-Hydroxyphenylpyruvate:oxygen oxidoreductase (decarboxylating), encoded by WP_000467252.1.
- 2-Oxoglutarate + L-tyrosine <-> 3-(4-hydroxyphenyl)pyruvate + L-glutamate in the cytosol. Tyrosine Transaminase (EC 2.6.1.1, 2.6.1.5, 2.6.1.57, 2.6.1.9), encoded by 1053230.3.1306_21.peg or 1053230.3.1990_21.peg or 1053230.3.2091_17_20.peg or 1053230.3.2091_17_20.peg or 1053230.3.2307_21.peg or 1053230.3.2375_21.peg or 1053230.3.2482_21.peg or 1053230.3.2512_21.peg or 1053230.3.3172_21.peg or 1053230.3.3576_16_21.peg or 1053230.3.3576_16_21.peg or 1053230.3.3603_17_20.peg or 1053230.3.3603_17_20.peg or 1053230.3.4765_21.peg or 1053230.3.4770_21.peg.
- NADP+ + Prephenate -> 3-(4-hydroxyphenyl)pyruvate + CO2 + NADPH in the cytosol. PrephenateNADP+ oxidoreductase(decarboxylating) (EC 1.3.1.13), encoded by WP_000335166.1 or IIO_RS10175.
- ATP + H+ + Protein tyrosine <-> Protein Tyrosine Phosphate + ADP in the cytosol. ATP:[protein]-L-tyrosine O-phosphotransferase (receptor-type), encoded by WP_000488133.1 or WP_000270720.1 or WP_000886410.1 or WP_000460012.1 or WP_000532281.1 or WP_000438987.1 or WP_000644089.1 or WP_000890218.1 or WP_000242728.1 or WP_033666518.1.

Subsystem: Tyrosine metabolism